SRR22360817_bin.11 (ParkinsonLab/Chicken_microbiome): L-lactaldehyde degradation (anaerobic)
Organism: an organism or community that the file does not name
4 reactions and 1 gene.
The model file names no subsystems; reactions are grouped by the subsystem or pathway that their identifiers have in BiGG, VMH, KEGG or MetaCyc, so a group may be only a fragment of its pathway.

1. 1,2-Ethanediol:NAD+ oxidoreductase, EC 1.1.1.77
   NAD + 1,2-Ethanediol <-> H+ + NADH + Glycolaldehyde  (cytosol)
   Genes: k141_10437_9161_8016
   KEGG R01781; MetaNetX MNXR107167

2. Propane-1,2-diol:NAD+ oxidoreductase, EC 1.1.1.77
   NAD + 1,2-Propanediol <-> H+ + NADH + L-Lactaldehyde  (cytosol)
   Genes: k141_10437_9161_8016
   KEGG R02257; MetaNetX MNXR107413

3. (S)-Propane-1,2-diol:NAD+ oxidoreductase, EC 1.1.1.77
   NAD + (2S)-propane-1,2-diol <-> H+ + NADH + L-Lactaldehyde  (cytosol)
   Genes: k141_10437_9161_8016

4. (R)-Propane-1,2-diol:NAD+ oxidoreductase, EC 1.1.1.77
   NAD + (R)-1,2-Propanediol <-> H+ + NADH + D-Lactaldehyde  (cytosol)
   Genes: k141_10437_9161_8016
   KEGG R03080; MetaNetX MNXR95713